# Vibrio cholerae infection - Xanthomonas sp. GW
KEGG pathway xag05110
Organism: Xanthomonas sp. GW (Prokaryotes > Bacteria > other Gammaproteobacteria > Xanthomonas)
Projected from a reference pathway through KEGG orthologs, so not all of it need apply to this organism.
Class: Human Diseases > Infectious disease: bacterial

Cholera toxin (CTX) is one of the main virulence factors of Vibrio cholerae. Once secreted, CTX B-chain (CTXB) binds to ganglioside GM1 on the surface of the host's cells. After binding takes place, the entire CTX complex is carried from plasma membrane (PM) to endoplasmic reticulum (ER). In the ER, the A-chain (CTXA) is recognized by protein disulfide isomerase (PDI), unfolded, and delivered to the membrane where the membrane-associated ER-oxidase, Ero1, oxidizes PDI to release the CTXA into the protein-conducting channel, Sec61. CTXA is then retro-translocated to the cytosol and induces water and electrolyte secretion by increasing cAMP levels via adenylate cyclase (AC) to exert toxicity. Other than CTX, Vibrio cholerae generates several toxins that are perilous to eukaryotic cells. Zonula occludens toxin (ZOT) causes tight junction disruption through protein kinase C-dependent actin polymerization. RTX toxin (RtxA) causes actin depolymerization by covalently cross-linking actin monomers into dimers, trimers, and higher multimers. Vibrio cholerae cytolysin (VCC) is an important pore-forming toxin. The assembly of VCC anion channels in cells cause vacuolization and lysis.

[Genes]
* nprV (HEP73_04011): Neutral protease [K08604; EC 3.4.24.25]
